One subsystem of iYO844 (lolmomarchal/BMI_206_project), a genome-scale metabolic model of an organism or community that the file does not name: 13 reactions and 15 genes.

1. Dipicolinate synthase, EC 1.3.1
   (S)-2,3-dihydrodipicolinate(2-) + NAD(1-) => dipicolinate(2-) + hydron + NADH(2-)  (cytosol)
   Genes: BG10781 and BG10782

2. beta lactamase, EC 3.5.2.6
   H2O + Penicillin <=> hydron + Penicilloic acid  (cytosol)
   Genes: BG11016 or BG11507

3. HCO3 equilibration reaction, EC 4.2.1.1
   CO2 + H2O <=> hydron + hydrogencarbonate  (cytosol)

4. penicillin acylase, EC 3.5.1.11
   hydron + H2O + Penicillin => 6 Aminopenicillanate + formate  (cytosol)
   Genes: BG11885

5. superoxide dismutase, EC 1.15.1.1
   2 hydron + 2 superoxide <=> hydrogen peroxide + dioxygen  (cytosol)
   Genes: BG11676

6. ATP maintenance requirement, EC 3.6.1.15
   ATP(4-) + H2O => ADP(3-) + hydron + phosphate  (cytosol)

7. catalase, EC 1.11.1.6
   2 hydrogen peroxide => 2 H2O + dioxygen  (cytosol)
   Genes: BG10849 or BG11102 or BG11945

8. choline dehydrogenase FAD dependent, EC 1.1.99.1
   choline + FAD => betaine aldehyde + FADH2(2-)  (cytosol)
   Genes: BG11941

9. betaine-aldehyde dehydrogenase, EC 1.2.1.8
   betaine aldehyde + H2O + NAD(1-) => glycine betaine + 2 hydron + NADH(2-)  (cytosol)
   Genes: BG11940

10. Glutamyl tRNA synthetase, EC 6.1.1.17
   ATP(4-) + L-glutamate(1-) + TRNA Glu => adenosine 5'-monophosphate(2-) + L Glutamyl tRNA Glu + diphosphate(3-)  (cytosol)
   Genes: BG10154

11. glutathione peroxidase, EC 1.11.1.9
   glutathione disulfide(2-) + 2 H2O <=> 2 glutathionate(1-) + hydrogen peroxide  (extracellular space)
   Genes: BG11530

12. Methionyl tRNA synthetase, EC 6.1.1.10
   ATP(4-) + L-methionine + TRNA Met => adenosine 5'-monophosphate(2-) + L Methionyl tRNA Met + diphosphate(3-)  (cytosol)
   Genes: BG10101

13. Methionyl tRNA formyltransferase, EC 2.1.2.9
   (6R)-10-formyltetrahydrofolate(2-) + L Methionyl tRNA Met => N Formylmethionyl tRNA + (6S)-5,6,7,8-tetrahydrofolate(2-)  (cytosol)
   Genes: BG11937

Genes: BG10781, BG10782, BG11940, BG11016, BG11507, BG10849, BG11102, BG11945, BG11941, BG11937, BG10154, BG11530, BG10101, BG11885, BG11676

Subsystem: Other function